Reactions with no subsystem in Clostridioides difficile 630 (part 4 of 4)
Subsystem of icdf834 (csbl/Jenior_CdifficileGENRE_2021), a genome-scale metabolic model of Clostridioides difficile 630. It holds 885 reactions and 591 genes.

644. S-adenosyl-L-methionine carboxy-lyase
   S-adenosyl-L-methionine + H+ → S-adenosyl-L-methioninamine + CO2  (cytosol)
   Genes: CD630_08890

645. S-adenosylmethioninamine:spermidine 3-aminopropyltransferase
   S-adenosyl-L-methioninamine + spermidine ⇌ H+ + S-methyl-5'-thioadenosine + spermine  (cytosol)
   Genes: CD630_08900

646. methylthioadenosine methylthioribohydrolase
   H2O + S-methyl-5'-thioadenosine → adenine + S-methyl-5-thio-D-ribose  (cytosol)
   Genes: CD630_26110

647. ATP:S-methyl-5-thio-D-ribose 1-phosphotransferase
   ATP + S-methyl-5-thio-D-ribose → ADP + S-methyl-5-thio-alpha-D-ribose 1-phosphate  (cytosol)

648. S-methyl-5-thio-alpha-D-ribose 1-phosphate ketol-isomerase
   S-methyl-5-thio-alpha-D-ribose 1-phosphate → 5-methylthioribulose-1-phosphate  (cytosol)

649. 5-methylthioribulose-1-phosphate hydro-lyase
   5-methylthioribulose-1-phosphate → 5-(methylthio)-2,3-dioxopentyl phosphate + H2O  (cytosol)

650. 5-(methylthio)-2,3-dioxopentyl phosphate keto-enol-isomerase
   5-(methylthio)-2,3-dioxopentyl phosphate → 2-hydroxy-3-keto-5-methylthio-1-phosphopentene  (cytosol)

651. 2-hydroxy-3-keto-5-methylthio-1-phosphopentene phosphohydrolase
   2-hydroxy-3-keto-5-methylthio-1-phosphopentene + H2O → 1,2-dihydroxy-5-(methylthio)pent-1-en-3-one + phosphate  (cytosol)

652. 5-(methylthio)-2,3-dioxopentyl-phosphate phosphohydrolase (isomerizing)
   5-(methylthio)-2,3-dioxopentyl phosphate + H2O ⇌ 1,2-dihydroxy-5-(methylthio)pent-1-en-3-one + phosphate  (cytosol)

653. 2,3-diketo-5-methylthiopentenyl-1-phosphate enolase
   5-methylthioribulose-1-phosphate → 1-methylthio-xylulose 5-phosphate  (cytosol)

654. 1-methylthio-xylulose 5-phosphate sulfo-lyase
   2 H+ + 1-methylthio-xylulose 5-phosphate → 1-deoxy-D-xylulose 5-phosphate + methanethiol  (cytosol)

655. S-adenosylmethioninamine:putrescine 3-aminopropyltransferase
   S-adenosyl-L-methioninamine + putrescine → H+ + S-methyl-5'-thioadenosine + spermidine  (cytosol)
   Genes: CD630_08900

656. S-adenosyl-L-methionine:uroporphyrin-III C-methyltransferase
   2 S-adenosyl-L-methionine + uroporphyrinogen-III → 2 S-adenosyl-L-homocysteine + precorrin-2  (cytosol)
   Genes: CD630_34200

657. protoporphyrinogen IX dehydrogenase (menaquinone)
   3 menaquinone + protoporphyrinogen IX → 3 menaquinol + protoporphyrin IX  (cytosol)
   Genes: CD630_16790

658. ferrochelatase
   Fe2+ + protoporphyrin IX → 2 H+ + protoheme IX  (cytosol)

659. 5-aminolevulinate hydro-lyase
   uroporphyrinogen-III ⇌ 4 CO2 + coproporphyrinogen III  (cytosol)
   Genes: CD630_34190

660. (3S)-3-Methyl-2-oxopentanoate carboxy-lyase
   2-oxoisovalerate + H+ → CO2 + isobutanal  (cytosol)
   Genes: CD630_19930

661. ID_13671
   CoA + isobutanal + NAD+ ⇌ H+ + isobutanyryl-CoA + NADH  (cytosol)
   Genes: CD630_19170

662. phosphate isobutanoyltransferase
   isobutanyryl-CoA + phosphate → CoA + isobutanoylphosphate  (cytosol)
   Genes: CD630_01120

663. Isobutyric acid phosphotransferase
   ADP + isobutanoylphosphate → ATP + isobutyric acid  (cytosol)

664. isobutanal hydrogenase
   H+ + isobutanal + NADH ⇌ isobutanol + NAD+  (cytosol)
   Genes: CD630_03340 or CD630_30060

665. deoxyribokinase
   ATP + deoxyribose ⇌ 2-deoxy-D-ribose-5-phosphate + ADP  (cytosol)
   Genes: CD630_02990

666. hypoxanthine:NAD+ oxidoreductase
   H2O + hypoxanthine + NAD+ → H+ + NADH + xanthine  (cytosol)
   Genes: CD630_20740 or CD630_20730 or (CD630_20790 and CD630_20800 and CD630_20810) or CD630_20870 or CD630_20880 or (CD630_20990 and CD630_21000 and CD630_21010) or CD630_31770

667. xanthine amidohydrolase
   H2O + xanthine → 4-ureido-5-imidazole carboxylate  (cytosol)

668. 4-ureido-5-imidazole carboxylate amidohydrolase
   4-ureido-5-imidazole carboxylate + H2O → 4-amino-5-imidazole carboxylate + CO2 + ammonia  (cytosol)

669. 4-ureido-5-imidazole carboxylate decarboxylase
   4-amino-5-imidazole carboxylate → 4-aminoimidazole + CO2  (cytosol)

670. 4-aminoimidazole aminohydrolase
   4-aminoimidazole + H2O → 4-imidazolone + ammonia  (cytosol)

671. 4-imidazolonase
   4-imidazolone + H2O → N-formimino-glycine  (cytosol)

672. IMP:diphosphate phosphoribosyltransferase
   5-phospho-alpha-D-ribose 1-diphosphate + hypoxanthine → IMP + diphosphate  (cytosol)
   Genes: CD630_26910 or CD630_32310

673. ID_hypoxanribosyltran
   5-phospho-alpha-D-ribose 1-diphosphate + hypoxanthine → IMP + diphosphate  (cytosol)
   Genes: CD630_26910 or CD630_32310

674. 5,6-dihydrothymine:NADP+ oxidoreductase
   H+ + NADPH + thymine → 5,6-dihydrothymine + NADP+  (cytosol)

675. hydantoinase
   5,6-dihydrothymine + H2O → 3-ureido-isobutyrate  (cytosol)
   Genes: CD630_20830 or CD630_31780

676. 3-ureido-isobutyrate amidohydrolase
   3-ureido-isobutyrate + H2O → (R)-3-amino-2-methylpropanoate + CO2 + ammonia  (cytosol)
   Genes: CD630_04870

677. thymidine kinase
   ATP + thymidine → ADP + dTMP  (cytosol)

678. cystathionine gamma-lyase
   L-cysteine + H2O → hydrogen sulfide + ammonia + pyruvate  (cytosol)
   Genes: CD630_30290 or CD630_24840 or CD630_26960 or CD630_27330

679. urea:bicarbonate ligase
   ATP + H+ + bicarbonate + Urea → ADP + phosphate + urea-1-carboxylate  (cytosol)
   Genes: CD630_13870

680. allophanate hydrolase
   H2O + urea-1-carboxylate → 2 CO2 + 2 ammonia  (cytosol)
   Genes: CD630_13860 and CD630_13870

681. ornithine racemase
   L-ornithine → D-ornithine  (cytosol)
   Genes: CD630_20280 or CD630_28190 or CD630_04480

682. D-ornithine 4,5-aminomutase
   D-ornithine → (2R,4S)-2,4-diaminopentanoate  (cytosol)
   Genes: CD630_04450 and CD630_04460

683. D-threo-2,4-diaminopentanoate:NAD+ oxidoreductase
   (2R,4S)-2,4-diaminopentanoate + H2O + NAD+ → 2-amino-4-oxopentanoate + H+ + NADH + ammonia  (cytosol)
   Genes: CD630_04420

684. 2-amino-4-ketopentanoate thiolase
   2-amino-4-oxopentanoate + CoA → acetyl-CoA + D-alanine  (cytosol)
   Genes: CD630_04430 and CD630_04440

685. D-threo-2,4-diaminopentanoate:NADP+ oxidoreductase
   (2R,4S)-2,4-diaminopentanoate + H2O + NADP+ → 2-amino-4-oxopentanoate + H+ + NADPH + ammonia  (cytosol)
   Genes: CD630_04420

686. isochorismate synthase
   chorismate → isochorismate  (cytosol)

687. Isochorismate pyruvate-hydrolase
   H2O + isochorismate → 2,3-dihydro-2,3-dihydroxybenzoate + pyruvate  (cytosol)
   Genes: CD630_36320 or CD630_14010

688. 2,3-dihydro-2,3-dihydroxybenzoate:NAD+ oxidoreductase
   2,3-dihydro-2,3-dihydroxybenzoate + NAD+ → 2,3-dihydroxybenzoate + H2O + H+ + NADH  (cytosol)
   Genes: CD630_11820

689. shikimate dehydrogenase (NAD+)
   3-dehydroshikimate + H+ + NADH → NAD+ + shikimate  (cytosol)
   Genes: CD630_27080 or CD630_270801

690. histidinol-phosphatase
   H2O + L-histidinol-phosphate → histidinol + phosphate  (cytosol)
   Genes: CD630_07370 or CD630_10690

691. histidinol:NAD+ oxidoreductase
   H2O + histidinol + 2 NAD+ ⇌ 3 H+ + histidinal + 2 NADH  (cytosol)
   Genes: CD630_15820

692. histidinal:NAD+ oxidoreductase
   H2O + histidinal + NAD+ → H+ + L-histidine + NADH  (cytosol)
   Genes: CD630_15820

693. 4-methyl-2-oxopentanoate:NAD+ oxidoreductase (CoA-mehtylpropanoylating)
   4-methyl-2-oxopentanoate + CoA + NAD+ → CO2 + H+ + isovaleryl-CoA + NADH  (cytosol)

694. phosphate isopentyltransferase
   isovaleryl-CoA + phosphate → CoA + isopentanoylphosphate  (cytosol)
   Genes: CD630_01120

695. isopentanoylphosphate phosphotransferase
   ADP + isopentanoylphosphate ⇌ ATP + Isovalerate  (cytosol)

696. 2-hydroxyisocaproate dehydrogenase
   4-methyl-2-oxopentanoate + H+ + NADH → (R)-2-hydroxyisocaproate + NAD+  (cytosol)
   Genes: CD630_03940

697. 2-hydroxyisocaproate CoA transferase
   (R)-2-hydroxyisocaproate + CoA → (R)-2-hydroxyisocaproyl-CoA + H2O  (cytosol)
   Genes: CD630_03950

698. 2-hydroxyisocaproyl-CoA dehydratase
   (R)-2-hydroxyisocaproyl-CoA + 3 H+ → H2O + 2-Isocaprenoyl-CoA  (cytosol)
   Genes: CD630_03960 and CD630_03970 and CD630_03980

699. acyl-CoA dehydrogenase
   H+ + 2-Isocaprenoyl-CoA + NADH → Isocaproyl-CoA + NAD+  (cytosol)
   Genes: CD630_03990

700. Isocaprenoyl-CoA CoA transferase
   H2O + Isocaproyl-CoA → CoA + 4 H+ + Isocaproate  (cytosol)
   Genes: CD630_03950

701. (S)-3-hydroxybutanoyl-CoA:NADP+ oxidoreductase
   (S)-3-hydroxybutanoyl-CoA + NADP+ ⇌ acetoacetyl-CoA + H+ + NADPH  (cytosol)
   Genes: CD630_10580

702. glucosamine-6-phosphate deaminase
   D-glucosamine-6-phosphate + H2O → D-fructose-6-phosphate + ammonia  (cytosol)
   Genes: CD630_10110

703. ITP:cytidine 5'-phosphotransferase
   cytidine + ITP ⇌ CMP + IDP  (cytosol)
   Genes: CD630_05570

704. ITP:tagatose-6-phosphate 1-phosphotransferase
   ITP + tagatose-6-phosphate → IDP + tagatose-1,6-bisphosphate  (cytosol)
   Genes: CD630_34510 or CD630_30760

705. carbonate hydro-lyase
   CO2 + H2O ⇌ H+ + bicarbonate  (cytosol)
   Genes: CD630_22130

706. nitrite reductase [NADH]
   3 H+ + 3 NADH + nitrite → 2 H2O + 3 NAD+ + ammonia  (cytosol)
   Genes: CD630_24310

707. nitrite reductase [NADPH]
   3 H+ + 3 NADPH + nitrite → 2 H2O + 3 NADP+ + ammonia  (cytosol)
   Genes: CD630_24310

708. nitrate reductase
   3 H+ + NAD+ + nitrate → H2O + NADH + nitrite  (cytosol)
   Genes: CD630_21790

709. acetylornithine amidohydrolase
   N-acetyl-L-ornithine + H2O → acetate + L-ornithine  (cytosol)
   Genes: CD630_03030

710. FAS4_1_9
   dodecanoyl-CoA + NAD+ → (2E)-dodec-2-enoyl-coa + H+ + NADH  (cytosol)

711. FAS4_1_10
   (2E)-dodec-2-enoyl-coa + H2O ⇌ (S)-3-Hydroxydodecanoyl-CoA  (cytosol)

712. FAS4_1_11
   (S)-3-Hydroxydodecanoyl-CoA + NAD+ ⇌ 3-oxo-dodecanoyl-coa + H+ + NADH  (cytosol)

713. FAS4_1_5
   myristoyl-CoA + NAD+ → H+ + NADH + trans tetradec-2-enoyl-coa  (cytosol)

714. FAS4_1_6
   H2O + trans tetradec-2-enoyl-coa ⇌ (S)-3-Hydroxytetradecanoyl-CoA  (cytosol)

715. FAS4_1_7
   (S)-3-Hydroxytetradecanoyl-CoA + NAD+ ⇌ 3-oxo-myristoyl-coa + H+ + NADH  (cytosol)

716. FAS4_1_25
   butanoyl-CoA + NAD+ → But-2-enoyl-coa + H+ + NADH  (cytosol)

717. FAS4_1_26
   But-2-enoyl-coa + H2O ⇌ (S)-3-hydroxybutanoyl-CoA  (cytosol)

718. enoyl-CoA hydratase
   (S)-3-hydroxybutanoyl-CoA → crotonyl-CoA + H2O  (cytosol)
   Genes: CD630_08000 or CD630_10570

719. (S)-3-Hydroxybutanoyl-CoA 3-epimerase
   (S)-3-hydroxybutanoyl-CoA ⇌ (R)-3-Hydroxybutanoyl-CoA| crotonyl-CoA  (cytosol)

720. (3R)-3-Hydroxybutanoyl-CoA hydro-lyase
   (R)-3-Hydroxybutanoyl-CoA| crotonyl-CoA ⇌ crotonoyl-CoA + H2O  (cytosol)
   Genes: CD630_08000 or CD630_10570

721. butanoyl-CoA dehydrogenase (FAD)
   crotonoyl-CoA + FADH2 ⇌ butanoyl-CoA + FAD  (cytosol)
   Genes: CD630_10560 or CD630_10550 or CD630_10540

722. butanal:NAD+ oxidoreductase (CoA-acylating)
   butanoyl-CoA + H+ + NADH → butanal + CoA + NAD+  (cytosol)
   Genes: CD630_03340 or CD630_29660

723. oxidoreductase acting on the CH-OH group of donors with NADP+ as acceptor
   butanal + H+ + NADPH ⇌ n-butanol + NADP+  (cytosol)
   Genes: CD630_03340 or CD630_30060

724. oxidoreductase acting on the CH-OH group of donors with NAD+ as acceptor
   butanal + H+ + NADH → n-butanol + NAD+  (cytosol)
   Genes: CD630_03340 or CD630_19070 or CD630_29660

725. phosphate butyryltransferase
   butanoyl-CoA + phosphate → butanoyl phosphate + CoA  (cytosol)
   Genes: CD630_01120 or CD630_07150 or CD630_24250

726. butyrate kinase
   ADP + butanoyl phosphate → 2-butanoate + ATP  (cytosol)
   Genes: CD630_01130 or CD630_23790 or CD630_011301

727. butanal:NADP+ oxidoreductase (CoA-acylating)
   butanoyl-CoA + H+ + NADPH → butanal + CoA + NADP+  (cytosol)
   Genes: CD630_03340 or CD630_29660

728. trans-2-enoyl-CoA reductase (NADP+)
   crotonoyl-CoA + H+ + NADPH → butanoyl-CoA + NADP+  (cytosol)
   Genes: CD630_03990 or CD630_10540

729. acyl-CoA hydrolase
   H2O + (R)-3-Hydroxybutanoyl-CoA| crotonyl-CoA → CoA + H+ + (R)-3-hydroxybutanoate  (cytosol)
   Genes: CD630_19660

730. (R)-3-hydroxybutanoate:NAD+ oxidoreductase
   NAD+ + (R)-3-hydroxybutanoate → acetoacetate + H+ + NADH  (cytosol)
   Genes: CD630_26790

731. FAS4_1_21
   hexanoyl-CoA + NAD+ → H+ + NADH + trans hex-2-enoyl-coa  (cytosol)

732. FAS4_1_22
   H2O + trans hex-2-enoyl-coa ⇌ (S)-Hydroxyhexanoyl-CoA;  (cytosol)

733. FAS4_1_23
   (S)-Hydroxyhexanoyl-CoA; + NAD+ ⇌ 3-Oxohexanoyl-CoA|3-Ketohexanoyl-CoA + H+ + NADH  (cytosol)

734. FAS4_1_17
   NAD+ + octanoyl-CoA → H+ + NADH + trans oct-2-enoyl-coa  (cytosol)

735. FAS4_1_18
   H2O + trans oct-2-enoyl-coa ⇌ (S)-3-Hydroxyoctanoyl-CoA;  (cytosol)

736. FAS4_1_19
   (S)-3-Hydroxyoctanoyl-CoA; + NAD+ ⇌ 3-oxo-octanoyl-coa + H+ + NADH  (cytosol)

737. FAS4_1_13
   decanoyl-CoA + NAD+ → (2E)-dec-2-enoyl-coa + H+ + NADH  (cytosol)

738. FAS4_1_14
   (2E)-dec-2-enoyl-coa + H2O ⇌ (S)-Hydroxydecanoyl-CoA;  (cytosol)

739. FAS4_1_15
   (S)-Hydroxydecanoyl-CoA; + NAD+ ⇌ 3-oxo-decanoyl-coa + H+ + NADH  (cytosol)

740. ribonucleotide-diphosphate reductase (UDP)
   reduced thioredoxin + UDP → dUDP + H2O + oxidized thioredoxin  (cytosol)
   Genes: (CD630_29950 and CD630_29940) or CD630_12610

741. thioredoxin oxydation
   reduced thioredoxin → 2 H+ + oxidized thioredoxin  (cytosol)

742. ribonucleoside-diphosphate reductase (GDP)
   GDP + reduced thioredoxin → dGDP + H2O + oxidized thioredoxin  (cytosol)
   Genes: (CD630_29950 and CD630_29940) or CD630_12610

743. ATP phosphoribosyltransferase
   5-phospho-alpha-D-ribose 1-diphosphate + ATP → diphosphate + phosphoribosyl-ATP  (cytosol)
   Genes: CD630_15470 and CD630_15480

744. phosphoribosyl-ATP diphosphatase
   H2O + phosphoribosyl-ATP → 1-(5-phospho-D-ribosyl)-AMP + diphosphate  (cytosol)
   Genes: CD630_15540 or CD630_34970

745. phosphoribosyl-AMP cyclohydrolase
   1-(5-phospho-D-ribosyl)-AMP + H2O → 1-(5-phosphoribosyl)-5-[(5-phosphoribosylamino)methylideneamino]imidazole-4-carboxamide  (cytosol)
   Genes: CD630_15540

746. 1-(5-phosphoribosyl)-5-[(5-phosphoribosylamino)methylideneamino]imidazole-4-carboxamide isomerase
   1-(5-phosphoribosyl)-5-[(5-phosphoribosylamino)methylideneamino]imidazole-4-carboxamide → phosphoribulosylformimino-AICAR-P  (cytosol)
   Genes: CD630_15520

747. uridine ribohydrolase
   H2O + uridine ⇌ D-ribose + uracil  (cytosol)

748. 5,6-dihydrouracil:NADP+ oxidoreductase
   H+ + NADPH + uracil → 5,6-dihydrouracil + NADP+  (cytosol)

749. 5,6-Dihydrouracil amidohydrolase
   5,6-dihydrouracil + H2O → 3-ureidopropionate  (cytosol)
   Genes: CD630_20830 or CD630_31780 or CD630_17180

750. N-carbamoyl-beta-alanine amidohydrolase
   3-ureidopropionate + H2O → beta-alanine + CO2 + ammonia  (cytosol)
   Genes: CD630_04870

751. pyrimidine-nucleoside phosphorylase
   cytidine + phosphate ⇌ cytosine + alpha-D-ribose-1-phosphate  (cytosol)
   Genes: CD630_12250

752. cytosine deaminase
   cytosine + H2O → ammonia + uracil  (cytosol)
   Genes: CD630_00150

753. xanthosine ribohydrolase
   H2O + xanthosine → D-ribose + xanthine  (cytosol)
   Genes: CD630_16820

754. xanthosine 5'-phosphate:ammonia ligase
   ATP + ammonia + XMP → AMP + GMP + diphosphate  (cytosol)
   Genes: CD630_01980

755. guanosine ribohydrolase
   guanosine + H2O → guanine + D-ribose  (cytosol)
   Genes: CD630_16820

756. adenosine ribohydrolase
   adenosine + H2O → adenine + D-ribose  (cytosol)
   Genes: CD630_16820

757. adenosine deaminase
   adenosine + H2O → inosine + ammonia  (cytosol)
   Genes: CD630_17470 or CD630_00150

758. Inosine:phosphate alpha-D-ribosyltransferase
   inosine + phosphate → hypoxanthine + alpha-D-ribose-1-phosphate  (cytosol)
   Genes: CD630_12240

759. inosine ribohydrolase
   H2O + inosine → hypoxanthine + D-ribose  (cytosol)
   Genes: CD630_16820

760. ATP:dUMP phosphotransferase
   ATP + dUMP → ADP + dUDP  (cytosol)
   Genes: CD630_33500

761. all-trans-octaprenyl-diphosphate synthase
   all-trans-heptaprenyl diphosphate + isopentenyl diphosphate → all-trans-octaprenyl diphosphate + diphosphate  (cytosol)

762. geranylgeranyl-diphosphate:isopentenyl-diphosphate transtransferase
   geranylgeranyl diphosphate + isopentenyl diphosphate → all-trans-pentaprenyl diphosphate + diphosphate  (cytosol)
   Genes: CD630_12050

763. trans-pentaprenyltranstransferase
   isopentenyl diphosphate + all-trans-pentaprenyl diphosphate → all-trans-hexaprenyl diphosphate + diphosphate  (cytosol)

764. trans-hexaprenyltranstransferase
   all-trans-hexaprenyl diphosphate + isopentenyl diphosphate → all-trans-heptaprenyl diphosphate + diphosphate  (cytosol)

765. dimethylallyltranstransferase
   dimethylallyl diphosphate + isopentenyl diphosphate → geranyl diphosphate + diphosphate  (cytosol)
   Genes: CD630_12050

766. geranyltranstransferase
   geranyl diphosphate + isopentenyl diphosphate ⇌ (2E,6E)-farnesyl diphosphate + diphosphate  (cytosol)
   Genes: CD630_12050

767. farnesyltranstransferase
   (2E,6E)-farnesyl diphosphate + isopentenyl diphosphate → geranylgeranyl diphosphate + diphosphate  (cytosol)
   Genes: CD630_12050

768. isopentenyl-diphosphate delta-isomerase
   dimethylallyl diphosphate ⇌ isopentenyl diphosphate  (cytosol)
   Genes: CD630_23770

769. dimethylallyl diphosphate:NAD+ oxidoreductase
   1-hydroxy-2-methyl-2-(E)-butenyl 4-diphosphate + H+ + NADH → dimethylallyl diphosphate + H2O + NAD+  (cytosol)
   Genes: CD630_18180

770. isopentenyl-diphosphate:NAD+ oxidoreductase
   1-hydroxy-2-methyl-2-(E)-butenyl 4-diphosphate + H+ + NADH → H2O + isopentenyl diphosphate + NAD+  (cytosol)
   Genes: CD630_18180

771. dimethylallyl diphosphate:NADP+ oxidoreductase
   1-hydroxy-2-methyl-2-(E)-butenyl 4-diphosphate + H+ + NADPH → dimethylallyl diphosphate + H2O + NADP+  (cytosol)
   Genes: CD630_18180

772. 2-hydroxy-3-oxopropionate reductase
   H+ + NADPH + tartronate semialdehyde ⇌ D-glycerate + NADP+  (cytosol)
   Genes: CD630_28130

773. phosphomannomutase
   D-mannose 6-phosphate → alpha-D-mannose 1-phosphate  (cytosol)
   Genes: CD630_27800

774. mannose-1-phosphate guanylyltransferase (GTP)
   GTP + alpha-D-mannose 1-phosphate → GDP-alpha-D-mannose + diphosphate  (cytosol)
   Genes: CD630_27790

775. mannose-1-phosphate guanylyltransferase (GDP)
   GDP + alpha-D-mannose 1-phosphate ⇌ GDP-alpha-D-mannose + phosphate  (cytosol)
   Genes: CD630_27790

776. Adenosine 3',5'-bisphosphate 3'-phosphohydrolase
   H2O + adenosine 3',5'-bisphosphate → AMP + phosphate  (cytosol)

777. FAS2_6_3
   3-oxo-myristoyl-[acp] + H+ + NADH ⇌ (3R)-3-hydroxymyristoyl-[acp] + NAD+  (cytosol)

778. FAS2_5_3
   3-oxo-dodecanoyl-[acp] + H+ + NADH ⇌ (3R)-3-hydroxydodecanoyl-[acp] + NAD+  (cytosol)

779. FAS2_4_3
   3-oxo-decanoyl-[acp] + H+ + NADH ⇌ (3R)-3-hydroxydecanoyl-[acp] + NAD+  (cytosol)

780. FAS2_3_3
   3-oxo-octanoyl-[acp] + H+ + NADH ⇌ (3R)-3-hydroxyoctanoyl-[acp] + NAD+  (cytosol)

781. FAS2_2_3
   3-oxo-hexanoyl-[acp] + H+ + NADH ⇌ (3R)-3-hydroxyhexanoyl-[acp] + NAD+  (cytosol)

782. FAA1_4_1
   ATP + CoA + palmitic acid (Hexadecanoic aicd) C16:0 ⇌ AMP + palmitoyl-CoA + diphosphate  (cytosol)
   Genes: CD630_19660

783. FAS4_1_1
   NAD+ + palmitoyl-CoA → H+ + NADH + trans hexadecenoyl-coa  (cytosol)

784. FAS4_1_2
   H2O + trans hexadecenoyl-coa ⇌ (S)-3-Hydroxyhexadecanoyl-CoA  (cytosol)

785. FAS4_1_3
   (S)-3-Hydroxyhexadecanoyl-CoA + NAD+ ⇌ 3-oxo-palmitoyl-coa + H+ + NADH  (cytosol)

786. L-arabinose isomerase
   L-arabinose → L-ribulose  (cytosol)

787. ribulokinase
   ATP + L-ribulose → ADP + L-ribulose-5-phosphate  (cytosol)

788. adenylate kinase
   AMP + ATP → 2 ADP  (cytosol)
   Genes: CD630_00910

789. UDP phosphohydrolase
   H2O + UDP → phosphate + uridine-5'-phosphate  (cytosol)

790. 2,3-diaminopropanoate ammonia-lyase (adding water; pyruvate-forming)
   2,3-diaminopropanoate + H2O → 2 ammonia + pyruvate  (cytosol)
   Genes: CD630_20850 or CD630_31840

791. isocitrate dehydrogenase (NAD+)
   isocitrate + NAD+ → 2-oxoglutarate + CO2 + H+ + NADH  (cytosol)
   Genes: CD630_08340

792. (R)-mevalonate:NAD+ oxidoreductase
   CoA + (R)-mevalonate + 2 NAD+ → (S)-3-hydroxy-3-methylglutaryl-CoA + 2 H+ + 2 NADH  (cytosol)

793. hydroxymethylglutaryl-CoA lyase
   (S)-3-hydroxy-3-methylglutaryl-CoA → acetoacetate + acetyl-CoA  (cytosol)
   Genes: CD630_07970

794. N-acetylneuraminate pyruvate-lyase
   N-acetylneuraminate → N-acetyl-D-mannosamine + pyruvate  (cytosol)
   Genes: CD630_22400

795. fructose-bisphosphate aldolase
   fructose-1-phosphate → dihydroxyacetone phosphate + D-glyceraldehyde  (cytosol)
   Genes: CD630_04030 or CD630_31350

796. ATP:cytidine 5'-phosphotransferase
   ATP + cytidine → ADP + CMP  (cytosol)
   Genes: CD630_05570

797. 1-phosphofructokinase
   ATP + fructose-1-phosphate → ADP + fructose-1,6-bisphosphate  (cytosol)
   Genes: CD630_22700

798. ammonia:NAD+ oxidoreductase
   H2O + NAD+ + ammonia ⇌ H+ + Hydroxylamine + NADH  (cytosol)
   Genes: CD630_21680

799. GDP diphosphokinase
   ATP + GDP → AMP + ppGpp  (cytosol)
   Genes: CD630_27440 or CD630_03450

800. guanosine-3',5'-bis(diphosphate) 3'-diphosphohydrolase
   H2O + ppGpp → GDP + diphosphate  (cytosol)
   Genes: CD630_27440 or CD630_03450

801. phosphonate:NAD+ oxidoreductase
   H2O + NAD+ + phosphonate ⇌ H+ + NADH + phosphate  (cytosol)
   Genes: CD630_35380 or CD630_35370 or CD630_35360 or CD630_35350

802. ATP:D-hexose 6 phosphotransferase mannose
   alpha-D-mannose + ATP → ADP + D-mannose 6-phosphate  (cytosol)
   Genes: CD630_22360

803. dCMP deaminase
   dCMP + H2O → dUMP + ammonia  (cytosol)
   Genes: CD630_34770 or CD630_18990

804. ribonucleotide-reductase (ATP)
   ATP + FMNH2 → dATP + FMN + H2O  (cytosol)
   Genes: CD630_01080

805. ATP:dCMP phosphotransferase
   ATP + dCMP → ADP + dCDP  (cytosol)
   Genes: CD630_18160

806. choline dehydrogenase (NADP+)
   choline + NADP+ → betaine aldehyde + H+ + NADPH  (cytosol)
   Genes: CD630_03340 or CD630_30060

807. betaine aldehyde:NAD+ oxidoreductase
   betaine aldehyde + H2O + NAD+ → glycine betaine + 2 H+ + NADH  (cytosol)

808. GTP:cytidine 5'-phosphotransferase
   cytidine + GTP ⇌ CMP + GDP  (cytosol)
   Genes: CD630_05570

809. ATP:D-hexose 6 phosphotransferase beta galactose
   ATP + beta-D-galactose → ADP + D-galactose 6-phosphate  (cytosol)
   Genes: CD630_22360

810. galactose-6-phosphate isomerase
   D-galactose 6-phosphate → tagatose-6-phosphate  (cytosol)
   Genes: CD630_23200 and CD630_34800

811. ATP:tagatose-6-phosphate 1-phosphotransferase
   ATP + tagatose-6-phosphate → ADP + tagatose-1,6-bisphosphate  (cytosol)
   Genes: CD630_34510

812. Galactitol-1-phosphate:NAD+ oxidoreductase
   galactitol-1-phosphate + NAD+ ⇌ H+ + NADH + tagatose-6-phosphate  (cytosol)
   Genes: CD630_23240

813. maltose phosphorylase
   maltose + phosphate → beta-D-glucose 1-phosphate + beta-D-glucose  (cytosol)
   Genes: CD630_21880

814. carbon dioxide reductase
   CO2 + H+ + NADPH → formate + NADP+  (cytosol)
   Genes: CD630_07690 or CD630_21790

815. D-galactose 1-epimerase
   beta-D-galactose → alpha-D-galactose  (cytosol)
   Genes: CD630_34400

816. ATP:D-hexose 6 phosphotransferase alpha galactose
   ATP + alpha-D-galactose → ADP + D-galactose 6-phosphate  (cytosol)
   Genes: CD630_22360

817. galactokinase
   ATP + alpha-D-galactose → ADP + alpha-D-galactose 1-phosphate + phosphate  (cytosol)

818. nucleoside-diphosphate kinase (UDP)
   ATP + UDP → ADP + UTP  (cytosol)

819. ethanolamine ammonia-lyase
   ethanolamine → acetaldehyde + ammonia  (cytosol)
   Genes: CD630_19130 and CD630_19140

820. GTP cyclohydrolase II
   GTP + 3 H2O → 2,5-diamino-6-(5-phospho-D-ribosylamino)pyrimidin-4(3H)-one + formate + diphosphate  (cytosol)
   Genes: CD630_16980

821. 5-amino-6-(5-phosphoribosylamino)uracil:NADP+ 1'-oxidoreductase
   2,5-diamino-6-(5-phospho-D-ribosylamino)pyrimidin-4(3H)-one + H2O → 5-amino-6-(5-phospho-D-ribosylamino)uracil + ammonia  (cytosol)
   Genes: CD630_17000

822. 5-amino-6-(5-phosphoribosylamino)uracil reductase
   5-amino-6-(5-phospho-D-ribosylamino)uracil + H+ + NADPH → 5-amino-6-(5-phospho-D-ribitylamino)uracil + NADP+  (cytosol)
   Genes: CD630_17000

823. 5-amino-6-(5-phosphoribitylamino)uracil phosphatase
   5-amino-6-(5-phospho-D-ribitylamino)uracil + H2O → 5-amino-6-(D-ribitylamino)uracil + phosphate  (cytosol)

824. diphosphate phosphohydrolase
   H2O + diphosphate ⇌ 2 phosphate  (cytosol)
   Genes: CD630_03330

825. ATP:GDP phosphotransferase
   ATP + GDP → ADP + GTP  (cytosol)

826. D-xylose aldose-ketose-isomerase
   D-xylose ⇌ D-xylulose  (cytosol)
   Genes: CD630_30640 or CD630_27100

827. xylulokinase
   ATP + D-xylulose → ADP + D-xylulose-5-phosphate  (cytosol)
   Genes: CD630_30650

828. thiamine diphosphokinase
   ATP + thiamin → AMP + thiamin diphosphate  (cytosol)
   Genes: CD630_25740 or CD630_12150

829. cytidine aminohydrolase
   cytidine + H2O → ammonia + uridine  (cytosol)
   Genes: CD630_24380

830. ATP:uridine 5'-phosphotransferase
   ATP + uridine → ADP + uridine-5'-phosphate  (cytosol)
   Genes: CD630_05570

831. uridine:phosphate alpha-D-ribosyltransferase
   phosphate + uridine → alpha-D-ribose-1-phosphate + uracil  (cytosol)
   Genes: CD630_12250

832. Raffinose galactohydrolase
   H2O + raffinose → alpha-D-galactose + sucrose  (cytosol)

833. alpha-glucosidase
   H2O + sucrose → D-fructose + beta-D-glucose  (cytosol)
   Genes: CD630_18050

834. NADP+ 2'-phosphohydrolase
   H2O + NADP+ → NAD+ + phosphate  (cytosol)

835. ATP:alpha-D-glucose 6-phosphotransferase
   ATP + alpha-D-glucose → ADP + alpha-D-glucose 6-phosphate  (cytosol)
   Genes: CD630_24590 or CD630_22360

836. NAD+ kinase
   ATP + NAD+ → ADP + NADP+  (cytosol)
   Genes: CD630_10490

837. beta-fructofuranosidase
   H2O + sucrose-6-phosphate → beta-D-fructofuranose + beta-D-glucose-6-phosphate  (cytosol)
   Genes: CD630_18050

838. Fructokinase
   ATP + beta-D-fructofuranose → ADP + D-fructose-6-phosphate  (cytosol)

839. NADH:ubiquinol-8 oxidoreductase
   NAD+ + ubiquinol-8 ⇌ H+ + NADH + ubiquinone-8  (cytosol)
   Genes: CD630_34050 and CD630_34060 and CD630_34070

840. 6-phospho-beta-glucosidase
   cellobiose 6-phosphate + H2O → beta-D-glucose-6-phosphate + beta-D-glucose  (cytosol)
   Genes: CD630_03890 or CD630_28820 or CD630_038901 or CD630_30960 or CD630_038902 or CD630_31240 or CD630_038903 or CD630_31300

841. adenosylcobinamide kinase
   adenosylcobinamide + GTP ⇌ adenosylcobinamide-phosphate + GDP  (cytosol)
   Genes: CD630_34380

842. ATP:cob(I0alamin Co-beta-adenosyltransferase
   ATP + cob(I)alamin → coenzyme B12 + PPPi  (cytosol)
   Genes: CD630_19190

843. N-((R)-pantothenoyl)-L-cysteine carboxy-lyase
   N-((R)-pantothenoyl)-L-cysteine ⇌ CO2 + pantetheine  (cytosol)

844. ATP:pantetheine 4'-phosphotransferase
   ATP + pantetheine → 4'-phosphopantetheine + ADP  (cytosol)
   Genes: CD630_35550

845. GTP 7,8-8,9-dihydrolase
   GTP + H2O → 7,8-dihydroneopterin triphosphate + formate  (cytosol)
   Genes: CD630_14490

846. dihydroneopterin triphosphate pyrophosphohydrolase
   7,8-dihydroneopterin triphosphate + H2O → 7,8-dihydroneopterin 3'-phosphate + diphosphate  (cytosol)

847. dihydroneopterin monophosphate dephosphorylase
   7,8-dihydroneopterin 3'-phosphate + H2O → 7,8-dihydro-D-neopterin + phosphate  (cytosol)

848. dihydroneopterin aldolase
   7,8-dihydro-D-neopterin → 6-hydroxymethyl-7,8-dihydropterin + glycolaldehyde  (cytosol)
   Genes: CD630_14510

849. 2-amino-4-hydroxy-6-hydroxymethyldihydropteridine diphosphokinase
   6-hydroxymethyl-7,8-dihydropterin + ATP → 6-hydroxymethyl-dihydropterin diphosphate + AMP  (cytosol)
   Genes: CD630_14520

850. Glycolaldehyde dehydrogenase
   glycolaldehyde + H2O + NAD+ → glycolate + H+ + NADH  (cytosol)
   Genes: CD630_22060

851. glycolate fermentation
   6 glycolate + H+ → acetate + 2 CO2 + 4 H2O + 2 succinate  (cytosol)

852. adenosylcobinamide kinase
   adenosylcobinamide + ATP → adenosylcobinamide-phosphate + ADP  (cytosol)
   Genes: CD630_34380

853. D-sobitol-6-phosphate:NAD+ 2-oxidoreductase
   NAD+ + D-sorbitol-6-phosphate → D-fructose-6-phosphate + H+ + NADH  (cytosol)
   Genes: CD630_07680

854. pyridoxal kinase
   ATP + pyridoxamine → ADP + pyridoxamine 5'-phosphate  (cytosol)
   Genes: CD630_13530

855. D-altronate:NAD+ 3-oxidoreductase
   H+ + NADH + D-Tagaturonate → D-altronate + NAD+  (cytosol)

856. D-altronate hydro-lyase (2-dehydro-3-deoxy-D-gluconate-forming)
   D-altronate → 2-dehydro-3-deoxy-D-gluconate + H2O  (cytosol)
   Genes: CD630_28720 or CD630_30020

857. 2-dehydro-3-deoxygluconokinase
   2-dehydro-3-deoxy-D-gluconate + ATP → 2-dehydro-3-deoxy-D-gluconate-6-phosphate + ADP  (cytosol)
   Genes: CD630_36400

858. alpha,alpha-phosphotrehalase
   H2O + trehalose 6-phosphate → beta-D-glucose-6-phosphate + beta-D-glucose  (cytosol)
   Genes: CD630_30910

859. NAD+ phosphohydrolase
   H2O + NAD+ → AMP + H+ + nicotinamide mononucleotide  (cytosol)
   Genes: CD630_34130

860. Nicotinamide ribonucleotide phosphohydrolase
   H2O + H+ + nicotinamide mononucleotide → nicotinamide-beta-riboside + phosphate  (cytosol)
   Genes: CD630_25370 or CD630_01990

861. nicotinamide-nucleotide adenylyltransferase (NAD+ forming)
   ATP + H+ + nicotinamide mononucleotide → NAD+ + diphosphate  (cytosol)
   Genes: CD630_25240

862. ATP:thiamine phosphotransferase
   ATP + thiamin → ADP + thiamin phosphate  (cytosol)

863. isocitrate:NADP+ oxidoreductase
   isocitrate + NADP+ → 2-oxoglutarate + CO2 + H+ + NADPH  (cytosol)
   Genes: CD630_08340

864. mannitol-1-phosphate 5-dehydrogenase
   mannitol-1-phosphate + NAD+ → D-fructose-6-phosphate + H+ + NADH  (cytosol)
   Genes: CD630_23310

865. diacetylchitobiose-6-phosphate hydrolase
   diacetylchitobiose-6-phosphate + H2O + 2 H+ → N-acetyl-D-glucosamine-6-phosphate + N-acetyl-beta-D-glucosamine  (cytosol)
   Genes: CD630_28810

866. ATP:N-acetyl-D-glucosamine 6-phosphotransferase
   N-acetyl-beta-D-glucosamine + ATP → ADP + N-acetyl-D-glucosamine-6-phosphate  (cytosol)
   Genes: CD630_15850

867. 2'-Deoxycytidine 5'-monophosphate phosphohydrolase
   dCMP + H2O ⇌ deoxycytidine + phosphate  (cytosol)

868. deoxycytidine aminohydrolase
   deoxycytidine + H2O → deoxyuridine + ammonia  (cytosol)
   Genes: CD630_34770

869. deoxyuridine:phosphate ribosyltransferase
   deoxyuridine + phosphate → deoxyribose-1-phosphate + uracil  (cytosol)
   Genes: CD630_12250

870. ATP:GTP 3'-diphosphotransferase
   ATP + GTP → AMP + pppGpp  (cytosol)
   Genes: CD630_27440 or CD630_03450

871. guanosine 3'-diphosphate 5'-triphosphate 3'-diphosphatase
   H2O + pppGpp → GTP + diphosphate  (cytosol)
   Genes: CD630_27440

872. guanosine 3'-diphosphate 5'-triphosphate 5'-phosphohydrolase
   H2O + pppGpp → phosphate + ppGpp  (cytosol)
   Genes: CD630_34910 or CD630_03450

873. ATP phosphohydrolase (NGAM)
   ATP + H2O → ADP + phosphate  (cytosol)

874. Ap3A synthetase
   ADP + ATP → P1,P3-Bis(5'-adenosyl) triphosphate + diphosphate  (cytosol)
   Genes: CD630_35520

875. P1,P3-bis(5'-adenosyl)-triphosphate adenylohydrolase
   H2O + P1,P3-Bis(5'-adenosyl) triphosphate → ADP + AMP  (cytosol)

876. pseudouridine-5'-phosphate glycosidase
   H2O + pseudouridine 5'-phosphate → D-ribose-5-phosphate + uracil  (cytosol)
   Genes: CD630_01030 or CD630_10600 or CD630_20500 or CD630_25960 or CD630_04050

877. choline dehydrogenase (NAD+)
   choline + NAD+ → betaine aldehyde + H+ + NADH  (cytosol)
   Genes: CD630_30060

878. adenosine 5'-monophosphate phosphohydrolase
   AMP + H2O → adenosine + phosphate  (cytosol)
   Genes: CD630_01990 or CD630_25370

879. ATP:N-((R)-pantothenoyl)-L-cysteine 4-phosphotransferase
   ATP + N-((R)-pantothenoyl)-L-cysteine → R-4'-phosphopantothenoyl-L-cysteine + ADP  (cytosol)
   Genes: CD630_35550

880. ATP:CMP phosphotransferase
   ATP + CMP → ADP + CDP  (cytosol)
   Genes: CD630_18160

881. formate dehydrogenase
   CO2 + H+ + NADH → formate + NAD+  (cytosol)
   Genes: CD630_33170 and CD630_2179 and CD630_0769

882. Incorporation of Selenium in selenoproteins
   L-Selenocysteinyl-tRNA(Sec) → Selenoprotein  (cytosol)
   Genes: CD630_24930

883. ATP:dGMP phosphotransferase
   ATP + dGMP → ADP + dGDP  (cytosol)
   Genes: CD630_25880

884. 2'-Deoxyguanosine 5'-monophosphate phosphohydrolase
   dGMP + H2O → deoxyguanosine + phosphate  (cytosol)
   Genes: CD630_25370 or CD630_01990

885. ATP:deoxyguanosine 5'-phosphotransferase
   ATP + deoxyguanosine → ADP + dGMP  (cytosol)
   Genes: CD630_25880